Organism: Mus musculus
Category: Metabolic
Propagated by homology from PW041166

Summary:
A triglyceride (TG, triacylglycerol, TAG, or triacylglyceride) is an ester derived from glycerol and three fatty acids. Triglycerides are the main constituents of body fat in humans and other animals, as well as vegetable fat. They are also present in the blood to enable the bidirectional transference of adipose fat and blood glucose from the liver, and are a major component of human skin oils (Wikipedia). De novo biosynthesis of triglycerides is also known as the phosphatidic acid pathway, and it is mainly associated with the liver and adipose tissue. All membrane-localized enzymes are coloured dark green in the image. First, dihydroxyacetone phosphate (or glycerone phosphate) from glycolysis is used by the cytosolic enzyme glycerol-3-phosphate dehydrogenase [NAD(+)] to synthesize sn-glycerol 3-phosphate. Second, the mitochondrial outer membrane enzyme glycerol-3-phosphate acyltransferase esterifies an acyl-group to the sn-1 position of sn-glycerol 3-phosphate to form 1-acyl-sn-glycerol 3-phosphate (lysophosphatidic acid or LPA). The next three steps are localized to the endoplasmic reticulum membrane. The enzyme 1-acyl-sn-glycerol-3-phosphate acyltransferase converts LPA into phosphatidic acid (1,2-diacyl-sn-glycerol 3-phosphate) by esterifying an acyl-group to the sn-2 position of the glycerol backbone. Next, magnesium-dependent phosphatidate phosphatase catalyzes the conversion of phosphatidic acid into diacylglycerol. Last, the enzyme diacylglycerol O-acyltransferase synthesizes triacylglycerol from diacylglycerol and a fatty acyl-CoA.

Reactions and transport:
1. NADH + Dihydroxyacetone phosphate + Hydrogen Ion => NAD + Glycerol 3-phosphate; catalyst: Glycerol-3-phosphate dehydrogenase [NAD(+)], cytoplasmic (Gpd1)
2. Isoeicosanoyl-CoA + Glycerol 3-phosphate => Coenzyme A + LPA(i-20:0/0:0); catalyst: Glycerol-3-phosphate acyltransferase 1, mitochondrial (Gpam)
3. Transport: LPA(i-20:0/0:0) [Mitochondrial Outer Membrane] => LPA(i-20:0/0:0) [Endoplasmic Reticulum Membrane]
4. Anteisopentadecanoyl-CoA + LPA(i-20:0/0:0) => Coenzyme A + PA(i-20:0/a-15:0); catalyst: 1-acyl-sn-glycerol-3-phosphate acyltransferase beta (Agpat2)
5. Water + PA(i-20:0/a-15:0) => DG(i-20:0/a-15:0/0:0) + Phosphate; catalyst: Phosphatidate phosphatase LPIN1 (Lpin1)
6. DG(i-20:0/a-15:0/0:0) + Isotridecanoyl-CoA => Coenzyme A + TG(i-20:0/a-15:0/i-13:0); catalyst: Diacylglycerol O-acyltransferase 1 (Dgat1)

Linked pathways:
Glycolysis via Dihydroxyacetone phosphate

Proteins:
Diacylglycerol O-acyltransferase 1 (Dgat1, Q9Z2A7); Glycerol-3-phosphate acyltransferase 1, mitochondrial (Gpam, Q61586); Phosphatidate phosphatase LPIN1 (Lpin1, Q91ZP3); 1-acyl-sn-glycerol-3-phosphate acyltransferase beta (Agpat2, Q8K3K7); Glycerol-3-phosphate dehydrogenase [NAD(+)], cytoplasmic (Gpd1, P13707)

Metabolites:
Anteisopentadecanoyl-CoA; Coenzyme A; DG(i-20:0/a-15:0/0:0); Dihydroxyacetone phosphate; Glycerol 3-phosphate; Hydrogen Ion; Isoeicosanoyl-CoA; Isotridecanoyl-CoA; LPA(i-20:0/0:0); NAD; NADH; PA(i-20:0/a-15:0); Phosphate; TG(i-20:0/a-15:0/i-13:0); Water

References:
PMID 8944226

Pathway: De Novo Triacylglycerol Biosynthesis TG(i-20:0/a-15:0/i-13:0) (SMP0103859, PW104899)